Exchange/demand reaction in Terrisporobacter nov ERR2221319
Subsystem of AGORA2 Terrisporobacter nov ERR2221319, a genome-scale metabolic model of Terrisporobacter nov ERR2221319, version 2.01. It holds 139 reactions and 117 genes.

1. Demand for ATP, Cytosolic (DM_atp_c_)
   ATP + H2O => ADP + H+ + phosphate  (cytosol)

2. DNA replication (dreplication)
   => DNA replication  (cytosol)
   Genes: unknown gene and ERR2221319.contigs.RAST.CDS.2089 and (ERR2221319.contigs.RAST.CDS.362 or ERR2221319.contigs.RAST.CDS.20 or ERR2221319.contigs.RAST.CDS.1510 or ERR2221319.contigs.RAST.CDS.44 or ERR2221319.contigs.RAST.CDS.3681 or ERR2221319.contigs.RAST.CDS.2993) and ERR2221319.contigs.RAST.CDS.551 and ERR2221319.contigs.RAST.CDS.1384 and unknown gene and (ERR2221319.contigs.RAST.CDS.2069 or ERR2221319.contigs.RAST.CDS.3748 or ERR2221319.contigs.RAST.CDS.1877) and (ERR2221319.contigs.RAST.CDS.2016 or ERR2221319.contigs.RAST.CDS.2605 or ERR2221319.contigs.RAST.CDS.1427 or ERR2221319.contigs.RAST.CDS.9) and ERR2221319.contigs.RAST.CDS.2024 and ERR2221319.contigs.RAST.CDS.2023 and ERR2221319.contigs.RAST.CDS.1329 and unknown gene and ERR2221319.contigs.RAST.CDS.2045 and ERR2221319.contigs.RAST.CDS.1459 and ERR2221319.contigs.RAST.CDS.122 and ERR2221319.contigs.RAST.CDS.342 and unknown gene and ERR2221319.contigs.RAST.CDS.341 and ERR2221319.contigs.RAST.CDS.243 and unknown gene and ERR2221319.contigs.RAST.CDS.345 and ERR2221319.contigs.RAST.CDS.2168 and ERR2221319.contigs.RAST.CDS.346

3. Protein biosynthesis (pbiosynthesis)
   => Protein biosynthesis  (cytosol)
   Genes: ERR2221319.contigs.RAST.CDS.66 and ERR2221319.contigs.RAST.CDS.192 and ERR2221319.contigs.RAST.CDS.76 and ERR2221319.contigs.RAST.CDS.1218 and ERR2221319.contigs.RAST.CDS.189 and ERR2221319.contigs.RAST.CDS.2166 and ERR2221319.contigs.RAST.CDS.191 and ERR2221319.contigs.RAST.CDS.1227 and ERR2221319.contigs.RAST.CDS.361 and ERR2221319.contigs.RAST.CDS.176 and ERR2221319.contigs.RAST.CDS.519 and ERR2221319.contigs.RAST.CDS.258 and ERR2221319.contigs.RAST.CDS.2036 and ERR2221319.contigs.RAST.CDS.520 and ERR2221319.contigs.RAST.CDS.944 and ERR2221319.contigs.RAST.CDS.2155 and ERR2221319.contigs.RAST.CDS.2085 and ERR2221319.contigs.RAST.CDS.1863 and ERR2221319.contigs.RAST.CDS.181 and ERR2221319.contigs.RAST.CDS.183 and ERR2221319.contigs.RAST.CDS.533 and ERR2221319.contigs.RAST.CDS.1503 and ERR2221319.contigs.RAST.CDS.164 and ERR2221319.contigs.RAST.CDS.3183 and ERR2221319.contigs.RAST.CDS.158 and ERR2221319.contigs.RAST.CDS.188 and ERR2221319.contigs.RAST.CDS.187 and ERR2221319.contigs.RAST.CDS.1341 and ERR2221319.contigs.RAST.CDS.168 and ERR2221319.contigs.RAST.CDS.413 and (ERR2221319.contigs.RAST.CDS.3057 or ERR2221319.contigs.RAST.CDS.1865) and ERR2221319.contigs.RAST.CDS.942 and ERR2221319.contigs.RAST.CDS.178 and ERR2221319.contigs.RAST.CDS.190 and ERR2221319.contigs.RAST.CDS.421 and ERR2221319.contigs.RAST.CDS.2081 and ERR2221319.contigs.RAST.CDS.1307 and ERR2221319.contigs.RAST.CDS.2144 and ERR2221319.contigs.RAST.CDS.185 and ERR2221319.contigs.RAST.CDS.70 and ERR2221319.contigs.RAST.CDS.363 and ERR2221319.contigs.RAST.CDS.2005 and ERR2221319.contigs.RAST.CDS.169 and ERR2221319.contigs.RAST.CDS.1862 and unknown gene and ERR2221319.contigs.RAST.CDS.2743 and ERR2221319.contigs.RAST.CDS.259 and ERR2221319.contigs.RAST.CDS.175 and ERR2221319.contigs.RAST.CDS.1222 and ERR2221319.contigs.RAST.CDS.182 and ERR2221319.contigs.RAST.CDS.3058 and ERR2221319.contigs.RAST.CDS.71 and ERR2221319.contigs.RAST.CDS.75 and ERR2221319.contigs.RAST.CDS.174 and ERR2221319.contigs.RAST.CDS.167 and ERR2221319.contigs.RAST.CDS.72 and ERR2221319.contigs.RAST.CDS.1864 and ERR2221319.contigs.RAST.CDS.2199 and ERR2221319.contigs.RAST.CDS.193 and ERR2221319.contigs.RAST.CDS.184 and ERR2221319.contigs.RAST.CDS.956 and ERR2221319.contigs.RAST.CDS.131 and ERR2221319.contigs.RAST.CDS.194 and ERR2221319.contigs.RAST.CDS.2190 and ERR2221319.contigs.RAST.CDS.550 and ERR2221319.contigs.RAST.CDS.1226 and ERR2221319.contigs.RAST.CDS.2704 and ERR2221319.contigs.RAST.CDS.179 and ERR2221319.contigs.RAST.CDS.177 and ERR2221319.contigs.RAST.CDS.347 and (ERR2221319.contigs.RAST.CDS.166 or ERR2221319.contigs.RAST.CDS.1123) and ERR2221319.contigs.RAST.CDS.186 and ERR2221319.contigs.RAST.CDS.367 and ERR2221319.contigs.RAST.CDS.1519 and ERR2221319.contigs.RAST.CDS.180 and ERR2221319.contigs.RAST.CDS.1221 and ERR2221319.contigs.RAST.CDS.159

4. RNA transcription (rtranscription)
   => RNA transcription  (cytosol)
   Genes: unknown gene and ERR2221319.contigs.RAST.CDS.2091 and ERR2221319.contigs.RAST.CDS.165 and ERR2221319.contigs.RAST.CDS.2082 and (ERR2221319.contigs.RAST.CDS.2767 or ERR2221319.contigs.RAST.CDS.1876) and unknown gene and ERR2221319.contigs.RAST.CDS.74 and unknown genes and ERR2221319.contigs.RAST.CDS.73 and (ERR2221319.contigs.RAST.CDS.2120 or ERR2221319.contigs.RAST.CDS.2258) and ERR2221319.contigs.RAST.CDS.2013 and ERR2221319.contigs.RAST.CDS.348

Boundary reactions, cytosol, leaves the system: 4-Hydroxy-benzyl alcohol; 5-deoxyribose; Hydroquinone.

Boundary reactions, cytosol, both ways: 4,5-dihydroxy-2,3-pentanedione; Produced biomass; Peptidoglycan polymer (n-1 subunits).

Boundary reactions, extracellular space, both ways: 1,2-Diacyl-sn-glycerol (dioctadecanoyl, n-C18:0); meso-2,6-Diaminoheptanedioate; L-cysteate(1-); Acetoacetate; Acetaldehyde; N-acetyl-D-glucosamine; Adenosine; Adenosylcobalamin; D-alanine; L-alanine; L-alanyl-L-aspartate; L-alanyl-L-glutamine; L-alanyl-L-glutamate; L-alanylglycine; L-alanyl-L-histidine; L-alanyl-L-leucine; L-alanyl-L-threonine; L-arabinose; Arbutin; L-arginine; Arsenobetaine; arsenite; arsenate; (R)-3-hydroxybutyrate; Biotin; Butyrate; butanesulfonate; calcium(2+); Cob(I)alamin; Cob(II)alamin; Cadmium; cellobiose; L-cysteinylglycine; Chloride; Carbon dioxide; Co2+; chromate; cytosine; Cu2+; Cytidine; 2-deoxyadenosine; Deoxycytidine; Deoxyguanosine; Deoxyinosine; 2-deoxy-D-ribose; Deoxyuridine; ethanesulfonate; Ethanol; Fe2+; Fe3+; Ferrichrome; Formate; D-Fructose; D-Galactose; galactitol; D-Glucosamine; glycolaldehyde; D-glucose; L-glutamate; Glycyl-L-asparagine; Glycyl-L-aspartate; glycine betaine; Glycerol 3-phosphate; Gly-Cys; Glycyl-L-glutamine; Glycyl-L-glutamate; Glycylleucine; Glycyl-L-methionine; Glycylphenylalanine; Glycylproline; Glycyl-L-tyrosine; proton; Water; hexanesulfonate; Hg2+; Hypoxanthine; L-isoleucine; Inosine; Isethionic acid; potassium; L-lactate; Lactose; L-leucine; Maltose; D-Mannose; D-Methionine; L-methionine; L-methionyl-L-alanine; L-methionine-R-sulfoxide; L-Methionine Sulfoxide; magnesium; Mn2+; D-Mannitol; Molybdate; 3-(n-Morpholino)Propanesulfonic Acid; Menaquinone 7; methanesulfonate; Sodium; Ammonium; O2; Ornithine; Lead; L-phenylalanine; Protoheme; hydrogenphosphate; L-proline; Putrescine; D-ribose; Riboflavin; Salicin; D-glucitol; L-serine; Siroheme; sulfate; Spermidine; Succinate; Sucrose; sulfoacetate; Taurine; Thiamin; Thymidine; Trehalose; L-tryptophan; L-tyrosine; uracil; Uridine; L-valine; aldehydo-D-xylose; Zinc.

Genes: ERR2221319.contigs.RAST.CDS.2089, ERR2221319.contigs.RAST.CDS.362, ERR2221319.contigs.RAST.CDS.20, ERR2221319.contigs.RAST.CDS.1510, ERR2221319.contigs.RAST.CDS.44, ERR2221319.contigs.RAST.CDS.3681, ERR2221319.contigs.RAST.CDS.2993, ERR2221319.contigs.RAST.CDS.551, ERR2221319.contigs.RAST.CDS.1384, ERR2221319.contigs.RAST.CDS.2069, ERR2221319.contigs.RAST.CDS.3748, ERR2221319.contigs.RAST.CDS.1877, ERR2221319.contigs.RAST.CDS.2016, ERR2221319.contigs.RAST.CDS.2605, ERR2221319.contigs.RAST.CDS.1427, ERR2221319.contigs.RAST.CDS.9, ERR2221319.contigs.RAST.CDS.2024, ERR2221319.contigs.RAST.CDS.2023, ERR2221319.contigs.RAST.CDS.1329, ERR2221319.contigs.RAST.CDS.2045, ERR2221319.contigs.RAST.CDS.1459, ERR2221319.contigs.RAST.CDS.122, ERR2221319.contigs.RAST.CDS.342, ERR2221319.contigs.RAST.CDS.341, ERR2221319.contigs.RAST.CDS.243, ERR2221319.contigs.RAST.CDS.345, ERR2221319.contigs.RAST.CDS.2168, ERR2221319.contigs.RAST.CDS.346, ERR2221319.contigs.RAST.CDS.66, ERR2221319.contigs.RAST.CDS.192, ERR2221319.contigs.RAST.CDS.76, ERR2221319.contigs.RAST.CDS.1218, ERR2221319.contigs.RAST.CDS.189, ERR2221319.contigs.RAST.CDS.2166, ERR2221319.contigs.RAST.CDS.191, ERR2221319.contigs.RAST.CDS.1227, ERR2221319.contigs.RAST.CDS.361, ERR2221319.contigs.RAST.CDS.176, ERR2221319.contigs.RAST.CDS.519, ERR2221319.contigs.RAST.CDS.258, ERR2221319.contigs.RAST.CDS.2036, ERR2221319.contigs.RAST.CDS.520, ERR2221319.contigs.RAST.CDS.944, ERR2221319.contigs.RAST.CDS.2155, ERR2221319.contigs.RAST.CDS.2085, ERR2221319.contigs.RAST.CDS.1863, ERR2221319.contigs.RAST.CDS.181, ERR2221319.contigs.RAST.CDS.183, ERR2221319.contigs.RAST.CDS.533, ERR2221319.contigs.RAST.CDS.1503, ERR2221319.contigs.RAST.CDS.164, ERR2221319.contigs.RAST.CDS.3183, ERR2221319.contigs.RAST.CDS.158, ERR2221319.contigs.RAST.CDS.188, ERR2221319.contigs.RAST.CDS.187, ERR2221319.contigs.RAST.CDS.1341, ERR2221319.contigs.RAST.CDS.168, ERR2221319.contigs.RAST.CDS.413, ERR2221319.contigs.RAST.CDS.3057, ERR2221319.contigs.RAST.CDS.1865, ERR2221319.contigs.RAST.CDS.942, ERR2221319.contigs.RAST.CDS.178, ERR2221319.contigs.RAST.CDS.190, ERR2221319.contigs.RAST.CDS.421, ERR2221319.contigs.RAST.CDS.2081, ERR2221319.contigs.RAST.CDS.1307, ERR2221319.contigs.RAST.CDS.2144, ERR2221319.contigs.RAST.CDS.185, ERR2221319.contigs.RAST.CDS.70, ERR2221319.contigs.RAST.CDS.363, ERR2221319.contigs.RAST.CDS.2005, ERR2221319.contigs.RAST.CDS.169, ERR2221319.contigs.RAST.CDS.1862, ERR2221319.contigs.RAST.CDS.2743, ERR2221319.contigs.RAST.CDS.259, ERR2221319.contigs.RAST.CDS.175, ERR2221319.contigs.RAST.CDS.1222, ERR2221319.contigs.RAST.CDS.182, ERR2221319.contigs.RAST.CDS.3058, ERR2221319.contigs.RAST.CDS.71, ERR2221319.contigs.RAST.CDS.75, ERR2221319.contigs.RAST.CDS.174, ERR2221319.contigs.RAST.CDS.167, ERR2221319.contigs.RAST.CDS.72, ERR2221319.contigs.RAST.CDS.1864, ERR2221319.contigs.RAST.CDS.2199, ERR2221319.contigs.RAST.CDS.193, ERR2221319.contigs.RAST.CDS.184, ERR2221319.contigs.RAST.CDS.956, ERR2221319.contigs.RAST.CDS.131, ERR2221319.contigs.RAST.CDS.194, ERR2221319.contigs.RAST.CDS.2190, ERR2221319.contigs.RAST.CDS.550, ERR2221319.contigs.RAST.CDS.1226, ERR2221319.contigs.RAST.CDS.2704, ERR2221319.contigs.RAST.CDS.179, ERR2221319.contigs.RAST.CDS.177, ERR2221319.contigs.RAST.CDS.347, ERR2221319.contigs.RAST.CDS.166, ERR2221319.contigs.RAST.CDS.1123, ERR2221319.contigs.RAST.CDS.186, ERR2221319.contigs.RAST.CDS.367, ERR2221319.contigs.RAST.CDS.1519, ERR2221319.contigs.RAST.CDS.180, ERR2221319.contigs.RAST.CDS.1221, ERR2221319.contigs.RAST.CDS.159, ERR2221319.contigs.RAST.CDS.2091, ERR2221319.contigs.RAST.CDS.165, ERR2221319.contigs.RAST.CDS.2082, ERR2221319.contigs.RAST.CDS.2767, ERR2221319.contigs.RAST.CDS.1876, ERR2221319.contigs.RAST.CDS.74, ERR2221319.contigs.RAST.CDS.73, ERR2221319.contigs.RAST.CDS.2120, ERR2221319.contigs.RAST.CDS.2258, ERR2221319.contigs.RAST.CDS.2013, ERR2221319.contigs.RAST.CDS.348